One subsystem of No description (dengxiao01/model_contorl), a genome-scale metabolic model of Mycobacterium tuberculosis variant bovis AF2122/97: 3 reactions and 3 genes.
The model file names no subsystems; reactions are grouped by the subsystem or pathway that their identifiers have in BiGG, VMH, KEGG or MetaCyc, so a group may be only a fragment of its pathway.

1. mnxr145113, EC 2.4.2.22, 2.4.2.7, 2.4.2.8
   GMP + diphosphate <=> 5-phospho-alpha-D-ribose 1-diphosphate + guanine  (generic compartment 1)
   Genes: hpt;hprT;BQ2027_MB3648C

2. mnxr192576, EC 6.3.2.6
   (2S)-2-[5-amino-1-(5-phospho-beta-D-ribosyl)imidazole-4-carboxamido]succinate + 2 H(+) + ADP + phosphate <=> L-aspartate + ATP + 5-amino-1-(5-phospho-D-ribosyl)imidazole-4-carboxylate  (generic compartment 1)
   Genes: purC;BQ2027_MB0803

3. mnxr95444, EC 4.6.1.1
   diphosphate + 3',5'-cyclic AMP <=> ATP  (generic compartment 1)
   Genes: cya;BQ2027_MB1651C

Subsystem: Purine metabolism